One subsystem of . (ModelSEED/MicrobiomeNotebooks), a genome-scale metabolic model of Eubacterium ventriosum ATCC 27560: 4 reactions.
The model file names no subsystems; reactions are grouped by the subsystem or pathway that their identifiers have in BiGG, VMH, KEGG or MetaCyc, so a group may be only a fragment of its pathway.

1. rxn44084_c0, EC 2.7.7.67
   (2S)-2,3-bis{[(3R,7R,11R)-3,7,11,15-tetramethylhexadecyl]oxy}propyl phosphate + CTP -> 5'-O-[({[(2S)-2,3-bis{[(3R,7R,11R)-3,7,11,15-tetramethylhexadecyl]oxy}propoxy]phosphinato}oxy)phosphinato]cytidine + PPi  (cytosol)

2. rxn41413_c0, EC 2.7.8.38
   L-Serine + 5'-O-[({[(2S)-2,3-bis{[(3R,7R,11R)-3,7,11,15-tetramethylhexadecyl]oxy}propoxy]phosphinato}oxy)phosphinato]cytidine -> CMP + H+ + (2S,8S,13R,17R,21R)-2-azaniumyl-13,17,21,25-tetramethyl-5-oxido-8-{[(3R,7R,11R)-3,7,11,15-tetramethylhexadecyl]oxy}-4,6,10-trioxa-5-phosphahexacosan-1-oate 5-oxide  (cytosol)

3. rxn45998_c0
   H+ + (2S,8S,13R,17R,21R)-2-azaniumyl-13,17,21,25-tetramethyl-5-oxido-8-{[(3R,7R,11R)-3,7,11,15-tetramethylhexadecyl]oxy}-4,6,10-trioxa-5-phosphahexacosan-1-oate 5-oxide -> CO2 + 2,3-O-phytanyl-sn-glycero-1-phosphoethanolamine  (cytosol)

4. archaetidylserine decarboxylase
   H+ + (2S,8S,12E,16E,20E)-2-azaniumyl-13,17,21,25-tetramethyl-5-oxido-8-{[(2E,6E,10E)-3,7,11,15-tetramethylhexadeca-2,6,10,14-tetraen-1-yl]oxy}-4,6,10-trioxa-5-phosphahexacosa-12,16,20,24-tetraen-1-oate 5-oxide -> CO2 + 2,3-bis-O-geranylgeranyl-sn-glycero-1-phosphoethanolamine  (cytosol)

Subsystem: archaetidylserine and archaetidylethanolamine biosynthesis